SRR9205996.asm1 (Gibbons-Lab/2021_microbiome_course_data): Fatty Acid Metabolism
Organism: an organism or community that the file does not name
18 reactions and 5 genes.
The model file names no subsystems; reactions are grouped by the subsystem or pathway that their identifiers have in BiGG, VMH, KEGG or MetaCyc, so a group may be only a fragment of its pathway.

reaction | equation | compartment | EC | gene rule | PMID
ECOAH38: 3 hydroxyacyl CoA dehydratase  3 hydroxy  4Z  decenyl CoA | 3 Hydroxy 4Z decenoyl CoA ⇌ 2 trans 4 cis decadienoyl CoA + H2O | cytosol | - | - | -
FACOAL141: Fatty acid  CoA ligase  tetradecenoate | ATP + CoA + Tetradecenoate (n-C14:1) → AMP + Diphosphate + Tetradecenoyl-CoA (n-C14:1CoA) | cytosol | 6.2.1.3 | k141_17_40 or k141_34_3 | -
FACOAL60i: Fatty acid  CoA ligase  hexanoate | ATP + CoA + Hexanoate (n-C6:0) → AMP + Hexanoyl-CoA (n-C6:0CoA) + Diphosphate | cytosol | - | k141_34_3 | -
HACD33i: 3 hydroxyacyl CoA dehydrogenase  3 oxo  4Z  decenyl CoA | 3 Hydroxy 4Z decenoyl CoA + NAD+ → 3 oxo 4Z decenoyl CoA + H+ + NADH | cytosol | - | k141_17_61 | -
MCD: Malonyl-CoA Decarboxylase cytoplasmic | H+ + Malonyl CoA → Acetyl-CoA + CO2 | cytosol | 4.1.1.9 | k141_37_22 | -
FAS80_L: Fatty acid synthase  n C80   lumped reaction | Acetyl-CoA + 8 H+ + 3 Malonyl CoA + 6 NADPH → 3 CO2 + 4 CoA + 2 H2O + 6 NADP+ + Octanoate (n-C8:0) | cytosol | 2.3.1.85 | k141_10_207 | -
FAS100: Fatty acid synthase  n C100 | 3 H+ + Malonyl CoA + 2 NADPH + Octanoate (n-C8:0) → CO2 + CoA + Decanoate (n-C10:0) + H2O + 2 NADP+ | cytosol | 2.3.1.85 | k141_10_207 | -
FAS120: Fatty acid synthase  n C120 | Decanoate (n-C10:0) + 3 H+ + Malonyl CoA + 2 NADPH → CO2 + CoA + Dodecanoate (n-C12:0) + H2O + 2 NADP+ | cytosol | 2.3.1.85 | k141_10_207 | -
FAS140: Fatty acid synthase  n C140 | Dodecanoate (n-C12:0) + 3 H+ + Malonyl CoA + 2 NADPH → CO2 + CoA + H2O + 2 NADP+ + Tetradecanoate (n-C14:0) | cytosol | 2.3.1.85 | k141_10_207 | -
FAS160: Fatty acid synthase  n C160 | 3 H+ + Malonyl CoA + 2 NADPH + Tetradecanoate (n-C14:0) → CO2 + CoA + H2O + Hexadecanoate (n-C16:0) + 2 NADP+ | cytosol | 2.3.1.85 | k141_10_207 | -
FAS180: Fatty acid synthase  n C180 | 3 H+ + Hexadecanoate (n-C16:0) + Malonyl CoA + 2 NADPH → CO2 + CoA + H2O + 2 NADP+ + Octadecanoate (n-C18:0) | cytosol | 2.3.1.85 | k141_10_207 | -
FAO3: Fatty acid oxidation (octadecanoate) | ATP + 9 CoA + 8 FAD + 8 H2O + 8 NAD+ + Octadecanoate (n-C18:0) → 9 Acetyl-CoA + AMP + 8 FADH2 + 8 H+ + 8 NADH + Diphosphate | cytosol | - | - | -
FAS181: Fatty acid synthase  n C181 | 4 H+ + Hexadecanoate (n-C16:0) + Malonyl CoA + 3 NADPH + O2 → CO2 + CoA + 3 H2O + 3 NADP+ + Octadecenoate (n-C18:1) | cytosol | - | k141_10_207 | -
FAS161: Fatty acid synthase  n C161 | 4 H+ + Malonyl CoA + 3 NADPH + O2 + Tetradecanoate (n-C14:0) → CO2 + CoA + 3 H2O + Hexadecenoate (n-C16:1) + 3 NADP+ | cytosol | - | k141_10_207 | -
FAO11 | ATP + 8 CoA + 6 FAD + 7 H2O + Hexadecenoate (n-C16:1) + 7 NAD+ → 8 Acetyl-CoA + AMP + 6 FADH2 + 7 H+ + 7 NADH + Diphosphate | cytosol | - | - | -
HMR_0188: Long-Chain-Fatty-Acid Coenzyme A Ligase | ATP + CoA + Dodecanoate (n-C12:0) → AMP + Dodecanoyl-CoA (n-C12:0CoA) + Diphosphate | cytosol | - | k141_17_40 or k141_34_3 | -
FACOAE50: Fatty acid CoA thioesterase  pentanoate | H2O + Pentanoyl-CoA → CoA + H+ + Pentanoate | cytosol | - | - | -
FACOAL50i: Fatty acid  CoA ligase  pentanoate | ATP + CoA + Pentanoate → AMP + Diphosphate + Pentanoyl-CoA | cytosol | - | k141_34_3 | -

Genes: k141_17_40, k141_34_3, k141_10_207, k141_17_61, k141_37_22